Reactions with no subsystem in Parabacteroides distasonis
Subsystem of 823.3332 (emmamglass/ProbioticsAndWomensHealth), a genome-scale metabolic model of Parabacteroides distasonis. It holds 118 reactions and 199 genes.
Identifiers like pfus:ADJ77_02985 are KEGG genes, often of other species, which seem to stand in for this genome's matching genes.

1. ATP:N-acetyl-D-glucosamine 1-phosphotransferase (rxn15882_c), EC 2.7.1.162
   N-Acetyl-beta-D-glucosamine + ATP <=> 2-acetamido-2-deoxy-1-O-phosphonato-alpha-D-glucopyranose + ADP + H+  (cytosol)
   Genes: pfus:ADJ77_02985 or metg:HT051_00430

2. ATP:N-acetyl-D-hexosamine 1-phosphotransferase (rxn15880_c), EC 2.7.1.162
   N-Acetyl-D-hexosamine + ATP <=> 2-acetamido-2-deoxy-1-O-phosphonato-alpha-D-glucopyranose + ADP + H+  (cytosol)
   Genes: bbrj:B7017_1781

3. Udp-N-Acetyl-D-Galactosamine:D-Glucuronyl-N-Acetyl-1,3-Beta-D-Galactosaminylproteoglycan Beta-1,4-N-Acetylgalactosaminyltransferase (rxn06741_c), EC 2.4.1.175
   D-Glucuronyl-N-acetyl-1,3-beta-D-galactosaminylproteoglycan + UDP-N-acetyl-D-galactosamine <=> N-Acetyl-beta-D-galactosaminyl-1,4-beta-D-glucuronyl-N-acetyl-1,3- beta-D-galactosaminylproteoglycan + UDP  (cytosol)
   Genes: pmu:PM0775 or this:HZT40_01845 or aym:YM304_30210

4. Fructokinase (rxn33497_c), EC 2.7.1.1, 2.7.1.4
   D-Fructose + ATP <=> D-fructose-6-phosphate + ADP + H+  (cytosol)
   Genes: pdi:BDI_1250 or bme:BMEI1779 or parc:CI960_11660 or pdi:BDI_3374 or pdi:BDI_2901

5. N-acyl-L-homoserine-lactone lactonohydrolase (rxn14399_c), EC 3.1.1.81
   N-Acyl-L-homoserine lactone + H2O <=> N-Acyl-L-homoserine + H+  (cytosol)
   Genes: dku:Desku_3080

6. Alpha-Amylase, Amy3, Putative / 1,4-Alpha-D-Glucan Glucanohydrolase, Putative (rxn31228_c), EC 3.2.1.1
   Starch <=> Dextrin  (cytosol)
   Genes: pdi:BDI_0931 or gct:GC56T3_2854 or pdi:BDI_0210 or badl:BADO_1639 or gtm:GT3921_16030 or afl:Aflv_2188

7. Pled (rxn26310_c), EC 2.7.7.65
   2 GTP <=> cdiGMP + 2 PPi + 2 H+  (cytosol)
   Genes: arp:NIES39_J01280 or drm:Dred_1554 or gba:J421_2715 or pek:FFJ24_001360 or des:DSOUD_1479 or caby:Cabys_1654 or mpy:Mpsy_1340 or amyt:AMYT_0573 or byi:BYI23_D007100 or pseg:D3H65_14115 or sbx:CA265_01480 or pca:Pcar_1042 or mzi:HWN40_06070 or ddf:DEFDS_0225 or ade:Adeh_0571 or chit:FW415_19480 or metm:MSMTP_1866 or ric:BA173_06285

8. Phosphodiesterase (Misleading) (rxn26073_c), EC 3.1.4.52
   H2O + cdiGMP <=> 5'-Phosphoguanylyl(3'->5')guanosine + H+  (cytosol)
   Genes: vqi:CCZ37_04540

9. Monocarboxylic acid amide amidohydrolase (rxn06522_c), EC 3.5.1.4
   Monocarboxylic acid amide + H2O <=> Carboxylic acid + NH3  (cytosol)
   Genes: lagg:B0E33_10030

10. Os03g0599800 protein (rxn21936_c), EC 5.4.99.30
   UDP-L-arabinofuranose <=> UDP-L-arabinose  (cytosol)
   Genes: bdh:GV66_15710

11. Cyanoglycoside glucohydrolase (rxn32425_c), EC 3.2.1.21
   Cyanoglycoside + H2O <=> Cyanohydrin + D-Glucose  (cytosol)
   Genes: pdi:BDI_3067 or parc:CI960_13190 or pdi:BDI_3104 or bis:DXK01_002960 or dori:FH5T_00890 or pdi:BDI_1208 or salh:HMF8227_00894 or parc:CI960_18370 or mfol:DXT68_14260 or parc:CI960_21530 or bvs:BARVI_10635 or cja:CJA_1140 or bfs:BF9343_2818

12. B-Galactosidase (rxn29965_c), EC 3.2.1.108, 3.2.1.23
   D-Glucose + Galactose => LACT + H2O  (cytosol)
   Genes: cja:CJA_0496 or bun:Bun01g_03960 or tsc:TSC_c19250 or alus:STSP2_02529 or parc:CI960_14985 or pdi:BDI_0230 or pdi:BDI_3103 or marf:CJ739_723 or ttj:TTHB032 or pdi:BDI_0983 or lrs:PX52LOC_03356 or pdi:BDI_3296

13. N-Acetylmuramoyl-Ala amidohydrolase (rxn02875_c), EC 3.5.1.28
   N-Acetylmuramoyl-Ala + H2O <=> N-Acetyl-D-muramoate + L-Alanine  (cytosol)
   Genes: pdi:BDI_1593 or pdi:BDI_2871 or parc:CI960_08105 or pdi:BDI_3612 or srq:SR187_6300 or spsy:AZE41_12685 or parc:CI960_14315 or cth:Cthe_0605 or brb:EH207_14775 or agd:FRZ59_04470 or asm:MOUSESFB_0218 or aap:NT05HA_0610 or cno:NT01CX_2157 or parc:CI960_03100 or parc:CI960_03205 or pdi:BDI_0809 or ssr:SALIVB_1124 or parc:CI960_06700 or pdi:BDI_0290 or afla:FHG64_01435

14. Protein biosynthesis (protein_rxn)
   0.5 L-Alanine + 0.25 L-Arginine + 0.5 L-Asparagine + 0.5 L-Aspartate + 0.05 L-Cysteine + 0.25 L-Glutamine + 0.5 L-Glutamate + 0.5 Glycine + 0.05 L-Histidine + 0.5 L-Isoleucine + 0.5 L-Leucine + 0.5 L-Lysine + 0.25 L-Methionine + 0.5 L-Phenylalanine + 0.25 L-Proline + 0.5 L-Serine + 0.5 L-Threonine + 0.05 L-Tryptophan + 0.25 L-Tyrosine + 0.5 L-Valine + H2O + 20 ATP => Protein biosynthesis + 20 ADP + 20 Phosphate  (cytosol)

15. Biomass Reaction (biomass_GmPos)
   0.4 Protein biosynthesis + 0.15 RNA transcription + 0.05 DNA replication + 0.05 Lipid + 0.2 Cell Wall polymer + 0.2 Cofactor Pool + 20 H2O + 20 ATP => Biomass + 20 ADP + 20 Phosphate  (cytosol)

16. NADH:(quinone-acceptor) oxidoreductase (rxn06429_c), EC 1.6.5.2
   Vitamin K + NADH + H+ <=> Reduced Vitamin K + NAD  (cytosol)
   Genes: dat:HRM2_16600 or nba:CUN60_06270 or bbp:BBPR_1114

17. 3'(2'),5'-BISPHOSPHATE-NUCLEOTIDASE-RXN (rxn32810_c), EC 3.1.3.7
   H2O + Adenosine 3-5-bisphosphate => Phosphate + AMP  (cytosol)
   Genes: dal:Dalk_2742 or kst:KSMBR1_2007 or parc:CI960_06165 or pdi:BDI_0792 or parc:CI960_09180

18. ATP:adenylylsulfate 3'-phosphotransferase (rxn03372_c), EC 2.7.1.25
   ATP + Adenylylselenate <=> 3'-Phosphoadenylylselenate + ADP + H+  (cytosol)
   Genes: bra:BRADO1063 or gak:X907_0578 or aol:S58_11700 or bbt:BBta_6984 or sno:Snov_3279 or pmob:HG718_01310 or parc:CI960_07890

19. Atp:L-Selenomethione S-Adenosyltransferase (rxn03264_c), EC 2.5.1.6
   Selenomethionine + H2O + ATP <=> Se-Adenosylselenomethionine + Phosphate + PPi + H+  (cytosol)
   Genes: pdi:BDI_2403

20. R05659 (rxn15544_c)
   2-Inosose => D-2,3-Diketo 4-deoxy-epi-inositol + H2O  (cytosol)
   Genes: aswu:HUW51_06960 or parc:CI960_02445 or add:HUW48_22575 or tphg:FUT81_07265 or ccr:CC_1300 or vte:BHY08_01330 or clo:HMPREF0868_0019

21. biotin carboxylase (rxn34708_c), EC 6.3.4.14
   Holo-[carboxylase] + ATP + H2CO3 <=> Carboxybiotin-carboxyl-carrier protein + ADP + Phosphate + H+  (cytosol)
   Genes: parc:CI960_00165 or pdi:BDI_0076

22. Protein N6 Octanoyl Lysine Sulfur Sulfurtransferase (rxn31528_c)
   2 S + S-Adenosyl-L-methionine + Protein N6-(octanoyl)lysine <=> Protein N6-(lipoyl)lysine + L-Methionine + H+ + 5'-Deoxyadenosine  (cytosol)
   Genes: pdi:BDI_2192

23. [enzyme]-S-sulfanylcysteine:tRNA-uridine sulfurtransferase(ATP-hydrolysing) (rxn14132_c), EC 2.8.1.4
   tRNA uridine + C15812 + ATP <=> tRNA containing s2U + C15811 + PPi + AMP  (cytosol)
   Genes: toh:BCB71_11365

24. rxn03282 (rxn03282_c), EC 1.1.1.1
   5beta-Cholestane-3alpha,7alpha,26-triol + NAD <=> 3alpha,7alpha-Dihydroxy-5beta-cholestan-26-al + NADH + H+  (cytosol)
   Genes: bfr:BF1290

25. 3alpha,7alpha-Dihydroxy-5beta-cholestan-26-al:NAD+ oxidoreductase (rxn33557_c), EC 1.2.1.3
   H2O + NAD + 3alpha,7alpha-Dihydroxy-5beta-cholestan-26-al <=> 3alpha,7alpha-Dihydroxy-5beta-cholestanate + NADH + 2 H+  (cytosol)
   Genes: sld:T261_0279

26. Glucose 6-Phosphate Dehydrogenase (G6P-A) (rxn35355_c), EC 1.1.1.49
   NADP + 6-O-phosphonato-alpha-D-glucopyranose <=> NADPH + H+ + 6-phospho-D-glucono-1-5-lactone  (cytosol)
   Genes: parc:CI960_07185

27. Udp Glucose Nad 6 Oxidoreductase (rxn31394_c)
   H2O + NAD + UDP-glucose => NADH + 4 H+ + UDPglucuronate  (cytosol)
   Genes: parc:CI960_08200 or bzg:C4H11_04435 or bxy:BXY_03150 or pdi:BDI_0441 or parc:CI960_11525

28. Alpha-D-Glucuronate:N-Acetyl-Beta-D-Galactosaminyl-(1->4)-Beta-D-Glucuronosyl-Proteoglycan 3-Beta-Glucuronosyltransferase (rxn07241_c), EC 2.4.1.226
   N-Acetyl-beta-D-galactosaminyl-(1->4)-beta-D- glucuronosylproteoglycan + UDPglucuronate <=> beta-D-Glucuronosyl-(1->3)-N-acetyl-beta-D-galactosaminyl-(1->4)- beta-D-glucuronosylproteoglycan + UDP  (cytosol)
   Genes: pmu:PM0775 or this:HZT40_01845 or aym:YM304_30210

29. tRNA-guanine:queuine tRNA-ribosyltransferase (rxn06485_c), EC 2.4.2.29
   Base Q + tRNA guanine <=> tRNA queuine + Guanine  (cytosol)
   Genes: psf:PSE_3210 or pdi:BDI_0774

30. dTDPglucose 4-epimerase (rxn32605_c), EC 5.1.3.2
   dTDPglucose <=> dTDP-galactose  (cytosol)
   Genes: pas:Pars_0340 or pdi:BDI_0510 or bcac:CGC64_13045 or tfo:BFO_2645 or bthv:CQJ30_17610

31. 2-oxoglutarate synthase (rxn31312_c), EC 1.2.7.3
   CO2 + H+ + Succinyl-CoA + Reducedferredoxin <=> CoA + 2-Oxoglutarate + Oxidizedferredoxin  (cytosol)
   Genes: pdi:BDI_2806 or pdi:BDI_1393 or pru:PRU_1149 or phy:AJ81_02935 or pdi:BDI_1392 or pdi:BDI_2807 or parc:CI960_11150 or pdi:BDI_1391

32. (FeFe)-hydrogenase (rxn35454_c), EC 1.12.7.2, 1.12.99.-
   2 H+ + 2 Reducedferredoxin <=> 2 Oxidizedferredoxin + H2  (cytosol)
   Genes: ctc:CTC_02417 or dat:HRM2_26580 or hor:Hore_02090

33. RXN-11281 (rxn28181_c)
   neryl cation <=> alpha-terpinyl cation + H2  (cytosol)

34. rxn41598_c, EC 1.18.6.2
   40 H2O + 40 ATP + N2 + 12 Reduced-ferredoxins <=> 40 ADP + 40 Phosphate + 2 NH3 + 26 H+ + 3 H2 + 12 Oxidized-ferredoxins  (cytosol)

35. RXN-11289 (rxn28184_c)
   Isopentenyldiphosphate + DMAPP + H2 <=> PPi + 4 H+ + neryl diphosphate  (cytosol)

36. RXN-11280 (rxn28180_c)
   neryl diphosphate + 3 H+ <=> neryl cation + PPi  (cytosol)

37. RXN-11287 (rxn28183_c)
   alpha-terpinyl cation <=> H+ + (-)-beta-Phellandrene  (cytosol)

38. Purine-Nucleoside:Phosphate Ribosyltransferase (rxn01684_c), EC 2.4.2.1
   Purine + Ribose 1-phosphate => Nebularine + Phosphate  (cytosol)
   Genes: parc:CI960_09140

39. (S)-2-Acetolactate pyruvate-lyase (carboxylating) (rxn34626_c), EC 2.2.1.6
   2-Hydroxyethyl-ThPP + Pyruvate <=> (2S)-2-hydroxy-2-methyl-3-oxobutanoate + TPP  (cytosol)
   Genes: pdi:BDI_2072 or pdi:BDI_2071

40. (S)-2-Aceto-2-hydroxybutanoate pyruvate-lyase (carboxylating) (rxn31792_c), EC 2.2.1.6
   2-Oxobutyrate + 2-Hydroxyethyl-ThPP <=> 2-Aceto-2-hydroxybutanoate + TPP  (cytosol)
   Genes: pdi:BDI_2072 or pdi:BDI_2071

41. 2-Acetolactate pyruvate-lyase (carboxylating) (rxn33391_c), EC 2.2.1.6
   Pyruvate + 2-Hydroxyethyl-ThPP <=> TPP + ALCTT  (cytosol)
   Genes: pdi:BDI_2072 or pdi:BDI_2071

42. 2-dehydro-L-idonate:NADP+ 5-oxidoreductase (rxn15833_c), EC 1.1.1.274
   2-Dehydro-D-galactonate + NADP <=> 2,5-diketo-D-gluconate + NADPH + H+  (cytosol)
   Genes: chz:CHSO_1229 or cgra:CGRAC_2073 or btho:Btheta7330_01836

43. Histidinol dehydrogenase (rxn28381_c), EC 1.1.1.23
   H2O + 2 NAD + L-Histidinol <=> 2 NADH + 3 H+ + L-Histidine  (cytosol)
   Genes: parc:CI960_08550 or tpi:TREPR_3204

44. Hydrogen Sulfide Nadp Oxidoreductase (rxn31408_c)
   3 H2O + NADP + H2S <=> NADPH + 5 H+ + Sulfite  (cytosol)
   Genes: ptu:PTUN_a4040 or rpc:RPC_0660 or din:Selin_1921

45. O3-Acetyl-L-serine acetate-lyase (adding hydrogen sulfide) (rxn33241_c), EC 2.5.1.47, 2.5.1.49
   H2S2O3 + O-Acetyl-L-serine + trdrd <=> Sulfite + L-Cysteine + trdox + Acetate + H+  (cytosol)
   Genes: pdi:BDI_0970 or pfla:Pflav_073950 or pdi:BDI_2552 or pdi:BDI_3768

46. 2'-Deoxyribonucleoside Triphosphate:Oxydized-Thioredoxin 2'-Oxidoreductase (rxn06648_c), EC 1.17.4.2
   2'-Deoxyribonucleoside triphosphate + H2O + trdox <=> Ribonucleoside triphosphate + trdrd  (cytosol)
   Genes: cfm:BJL90_04050

47. R05617_c (rxn31476_c)
   14 Farnesylfarnesylgeraniol + 37 1-4-Dihydroxy-2-naphthoate <=> 27 CO2 + 14 PPi + 135 H+ + 47 2dmmq7  (cytosol)
   Genes: pdi:BDI_1553

48. 4-(phosphonooxy)threonine:NAD oxidoreductase (rxn11663_c), EC 1.1.1.262
   NAD + 4-(Phosphonooxy)-threonine => NADH + CO2 + 3-Amino-2-oxopropyl phosphate  (cytosol)
   Genes: pdi:BDI_0187

49. Melibiose Galactohydrolase (Glc-A) (rxn34775_c)
   H2O + Melibiose <=> Galactose + ALPHA-D-GLUCOSE  (cytosol)
   Genes: parc:CI960_12805 or alus:STSP2_02617 or bcel:BcellWH2_02847 or orh:Ornrh_1411 or pdi:BDI_0089

50. 4-O-beta-D-mannopyranosyl-D-glucopyranose:phosphate alpha-D-mannosyltransferase (rxn16788_c), EC 2.4.1.281
   D-Mannose1-phosphate + ALPHA-D-GLUCOSE => (Glc)1 (Man)1 + Phosphate  (cytosol)
   Genes: rmr:Rmar_2440 or pdi:BDI_0059

51. Dihydrolipoamide Dehydrogenase (rxn38078_c), EC 1.8.1.4
   Dihydrolipoamide + NAD <=> NADH + H+ + Lipoamide  (cytosol)
   Genes: pdi:BDI_0690 or pdi:BDI_3052

52. 3-Methyl-2-Oxobutanoate:Lipoamide Oxidoreductase(Decarboxylating And Acceptor-2-Methylpropanoylating) (rxn30541_c), EC 1.2.4.4
   Lipoamide + H+ + 3-Methyl-2-oxobutanoate => S-(2-Methylpropionyl)-dihydrolipoamide + CO2  (cytosol)
   Genes: sta:STHERM_c19760 or pdi:BDI_0687 or sfc:Spiaf_2502

53. 2-oxoisovalerate dehydrogenase, putative / 3-methyl-2-oxobutanoate dehydrogenase, putative / branched-chain alpha-keto acid dehydrogenase E1 alpha subunit, putative (rxn31250_c), EC 1.2.4.4
   2-Oxo-3-methylvalerate + H+ + Lipoamide <=> S-(2-Methylbutanoyl)-dihydrolipoamide + CO2  (cytosol)
   Genes: sta:STHERM_c19760 or pdi:BDI_0687 or sfc:Spiaf_2502

54. Cellobiose 2-epimerase (rxn15206_c), EC 5.1.3.11
   beta-Cellobiose <=> D-Glucosyl-D-mannose  (cytosol)
   Genes: pdi:BDI_0057

55. Methanol Hydrogen Peroxide Oxidoreductase (rxn31397_c), EC 1.11.1.21, 1.11.1.6, 1.11.1.7
   H2O2 + Methanol => Formaldehyde + 2 H2O  (cytosol)
   Genes: parc:CI960_05590

56. Se-Adenosylselenohomocysteine hydrolase (rxn03378_c), EC 3.3.1.1
   Se-Adenosylselenohomocysteine + H2O <=> Selenohomocysteine + Adenosine  (cytosol)
   Genes: pdi:BDI_2775

57. CTP:tRNA cytidylyltransferase (rxn16221_c), EC 2.7.7.72
   tRNA with a 3' cytidine + CTP <=> tRNA with a 3' CC + PPi + H+  (cytosol)
   Genes: gfo:GFO_2283

58. ATP:tRNA adenylyltransferase (rxn16223_c), EC 2.7.7.72
   tRNA with a 3' CC + ATP <=> tRNA with a 3' CCA end + PPi + H+  (cytosol)
   Genes: gfo:GFO_2283

59. 4-amino-4-deoxy-alpha-L-arabinopyranosyl ditrans,octacis-undecaprenyl phosphate:KDO2-lipid A 4-amino-4-deoxy-alpha-L-arabinopyranosyltransferase (rxn16623_c), EC 2.4.2.43
   kdo2-lipid a + Undecaprenyl phosphate alpha-L-Ara4N <=> alpha-Kdo-(2->4)-alpha-Kdo-(2->6)-[4-P-L-Ara4N]-lipid A + (2Z,6Z,10Z,14Z,18Z,22Z,26Z,30Z,34E,38E)-3,7,11,15,19,23,27,31,35,39,43-undecamethyltetratetraconta-2,6,10,14,18,22,26,30,34,38,42-undecaen-1-yl phosphate  (cytosol)
   Genes: dat:HRM2_18310

60. UDP-glucose:ditrans,octacis-undecaprenyl-phosphate glucose phosphotransferase (rxn16485_c), EC 2.7.8.31
   (2Z,6Z,10Z,14Z,18Z,22Z,26Z,30Z,34E,38E)-3,7,11,15,19,23,27,31,35,39,43-undecamethyltetratetraconta-2,6,10,14,18,22,26,30,34,38,42-undecaen-1-yl phosphate + UDP-glucose <=> alpha-D-Glucopyranosyl-diphospho-ditrans,octacis-undecaprenol + UMP  (cytosol)
   Genes: bfs:BF9343_2695 or bvu:BVU_2406 or btho:Btheta7330_02882 or psuw:WQ53_08570 or hni:W911_04430 or nim:W01_08590 or agv:OJF2_64560 or bbt:BBta_1068 or stes:MG068_09180 or pbor:BSF38_00473

61. Undecaprenyl Phosphate-Alpha-L-Ara4N Transferase (rxn22826_c), EC 2.4.2.43
   Lipid IV(A) + Undecaprenyl phosphate alpha-L-Ara4N <=> Lipid IIA + (2Z,6Z,10Z,14Z,18Z,22Z,26Z,30Z,34E,38E)-3,7,11,15,19,23,27,31,35,39,43-undecamethyltetratetraconta-2,6,10,14,18,22,26,30,34,38,42-undecaen-1-yl phosphate  (cytosol)
   Genes: dat:HRM2_18310

62. Undecaprenyl Phosphate-Alpha-L-Ara4N Transferase (rxn22827_c), EC 2.4.2.43
   kdo2-lipid iva + Undecaprenyl phosphate alpha-L-Ara4N <=> 4'-alpha-L-Ara4N-alpha-KDO-(2->4)-alpha-KDO-(2->6)-lipid IVA + (2Z,6Z,10Z,14Z,18Z,22Z,26Z,30Z,34E,38E)-3,7,11,15,19,23,27,31,35,39,43-undecamethyltetratetraconta-2,6,10,14,18,22,26,30,34,38,42-undecaen-1-yl phosphate  (cytosol)
   Genes: dat:HRM2_18310

63. 2-Propyn-1-al:NAD+ oxidoreductase (rxn32956_c), EC 1.2.1.3
   2-Propyn-1-al + H2O + NAD <=> Propynoate + NADH + 2 H+  (cytosol)
   Genes: sld:T261_0279

64. Glycodeoxycholate amidohydrolase (rxn03094_c), EC 3.5.1.24
   Glycodeoxycholate + H2O <=> Deoxycholate + Glycine  (cytosol)
   Genes: mmed:Mame_02196 or parc:CI960_12015

65. Taurodeoxycholate amidohydrolase (rxn03095_c), EC 3.5.1.24
   Taurodeoxycholate + H2O <=> Taurine + Deoxycholate  (cytosol)
   Genes: mmed:Mame_02196 or parc:CI960_12015

66. Acylphosphatase (rxn34191_c), EC 3.6.1.7
   H2O + 1,3-Bisphospho-D-glycerate => Phosphate + H+ + 3-Phosphoglycerate  (cytosol)
   Genes: vmo:VMUT_0234

67. GDP-mannose:GlcA-beta-(1->2)-D-Man-alpha-(1->3)-D-Glc-beta-(1->4)-D-Glc-alpha-1-diphospho-ditrans,octacis-undecaprenol 4-beta-mannosyltransferase (rxn16582_c), EC 2.4.1.251
   D-GlcA-beta-(1->2)-D-Man-alpha-(1->3)-D-Glc-beta-(1->4)-D-Glc-alpha-1-diphospho-ditrans,octacis-undecaprenol + GDP-mannose <=> D-Man-beta-(1,4)- GlcA-beta-(1,2)-D-Man-alpha-(1,3)-D-Glc-beta-(1,4)-Glc-alpha-1-diphosphoundecaprenol + GDP  (cytosol)
   Genes: mik:FOE78_04005 or cek:D0B88_17295

68. Nicotinate Nucleotide Pyrophosphate Phosphoribosyltransferase Carboxylating (rxn31437_c)
   H+ + 5 PRPP + 3 Quinolinate => 13 CO + 6 PPi + 3 Nicotinate ribonucleotide  (cytosol)
   Genes: parc:CI960_16855

69. 1.3.1.10-RXN (rxn37889_c), EC 1.3.1.104, 1.3.1.39
   Acyl-[acyl-carrier protein] + NADP <=> trans-2,3-Dehydroacyl-[acyl-carrier protein] + NADPH + H+  (cytosol)
   Genes: pdi:BDI_3383

70. tRNA containing 5-carboxymethylaminomethyl-2-thiouridine:oxygenoxidoreductase (rxn13976_c), EC 1.5.3.-
   tRNA containing cnm5s2U + H2O + O2 <=> tRNA containing 5-aminomethyl-2-thiouridine + H2O2 + Glyoxalate  (cytosol)
   Genes: thk:CCZ27_04690

71. S-adenosyl-L-methionine:tRNA 5-methylaminomethyl-2-thiouridinemethyltransferase (rxn14216_c), EC 2.1.1.61
   tRNA containing 5-aminomethyl-2-thiouridine + S-Adenosyl-L-methionine <=> tRNA containing 5-methylaminomethyl-2-thiouridylate + S-Adenosyl-homocysteine + H+  (cytosol)
   Genes: thk:CCZ27_04690

72. (5-L-Glutamyl)-Peptide:Se-Methylselenocysteine 5-Glutamyltransferase (rxn06817_c), EC 2.3.2.2
   Se-Methylselenocysteine + (5-L-Glutamyl)-peptide <=> 5-L-Glutamyl-Se-methylselenocysteine + Peptide  (cytosol)
   Genes: abac:LuPra_05588

73. gamma-glutamyltranspeptidase family protein (rxn31675_c), EC 2.3.2.2
   Leukotriene C4 + H2O <=> LTD4 + 2-Aminoglutaric acid  (cytosol)
   Genes: abac:LuPra_05588

74. Gamma Glutamyl Beta Aminopropiononitrile Amidohydrolase (rxn31443_c)
   2-Aminoglutaric acid + H+ + L-3-Cyanoalanine => gamma-Glutamyl-3-aminopropiononitrile + H2O + CO2  (cytosol)
   Genes: abac:LuPra_05588

75. Cytochrome C Oxidase (rxn33884_c), EC 1.7.2.1, 1.9.3.1
   O2 + 4 H+ + 4 Cytochrome c2+ <=> 2 H2O + 4 Cytochrome c3+  (cytosol)
   Genes: hhy:Halhy_4875

76. GDP-mannose:D-Glc-beta-(1->4)-Glc-alpha-1-diphospho-ditrans,octacis-undecaprenol 3-alpha-mannosyltransferase (rxn16581_c), EC 2.4.1.252
   D-Glc-beta-(1->4)-Glc-alpha-1-diphospho-ditrans,octacis-undecaprenol + GDP-mannose <=> D-Man-alpha-(1->3)-D-Glc-beta-(1->4)-D-Glc-alpha-1-diphospho-ditrans,octacis-undecaprenol + GDP  (cytosol)
   Genes: hmc:HYPMC_1765

77. glutathione-disulfide reductase (rxn34789_c), EC 1.8.1.7
   NADH + H+ + Oxidized glutathione <=> NAD + 2 GSH  (cytosol)
   Genes: llm:llmg_2331

78. Aconitate Hydratase, Glyoxysome (rxn35518_c), EC 4.2.1.3
   Citrate <=> Isocitrate  (cytosol)
   Genes: pdi:BDI_1074 or hyf:DTO96_101282

79. acetyl-CoA:phosphinothricin N-acetyltransferase (rxn15875_c), EC 2.3.1.183
   L-2-Amino-4-(hydroxymethylphosphinyl)butanoate + Acetyl-CoA <=> N-Acetylphinothricin + CoA + H+  (cytosol)
   Genes: sxi:SXIM_43020

80. nitrite oxidase (rxn14184_c)
   O2 + 2 Nitrite => 2 Nitrate + 2 H+  (cytosol)

81. diacylglycerol kinase (n-C14:0) (rxn08295_c), EC 2.7.1.107
   1,2-Diacyl-sn-glycerol ditetradecanoyl + ATP <=> ADP + 1,2-ditetradecanoyl-sn-glycerol 3-phosphate  (cytosol)

82. CDP-diacylglycerol synthetase (n-C14:0) (rxn08307_c), EC 2.7.7.41
   1,2-ditetradecanoyl-sn-glycerol 3-phosphate + CTP <=> CDP-1,2-ditetradecanoylglycerol + PPi + H+  (cytosol)

83. Phosphatidylglycerol synthase (n-C14:0) (rxn09109_c), EC 2.7.8.5
   Glycerol-3-phosphate + CDP-1,2-ditetradecanoylglycerol <=> CMP + Phosphatidylglycerophosphate ditetradecanoyl  (cytosol)

84. Lipid composition (lipid_rxn)
   0.005 Phosphatidylglycerophosphate ditetradecanoyl + 0.005 Phosphatidylglycerophosphate dihexadecanoyl + 0.005 Diglucosyl-1,2 dipalmitoylglycerol + 0.005 Monoglucosyl-1,2 dipalmitoylglycerol + 0.005 Phosphatidylglycerol dioctadecanoyl + 0.005 Diglucosyl-1,2 dimyristoylglycerol + 0.005 Monoglucosyl-1,2 dimyristoylglycerol => Lipid  (cytosol)

85. 1-tetradecanoyl-sn-glycerol 3-phosphate O-acyltransferase (n-C14:0) (rxn08084_c), EC 2.3.1.51
   1-tetradecanoyl-sn-glycerol 3-phosphate + H+ + Myristoyl-ACP <=> 1,2-ditetradecanoyl-sn-glycerol 3-phosphate + ACP  (cytosol)

86. glycerol-3-phosphate acyltransferase (C14:0) (rxn08547_c), EC 2.3.1.15
   Glycerol-3-phosphate + Myristoyl-ACP <=> ACP + 1-tetradecanoyl-sn-glycerol 3-phosphate  (cytosol)

87. protoporphyrinogen oxidase (anaerobic) (rxn09180_c), EC 1.3.3.4
   3 Fumarate + ProtoporphyrinogenIX <=> 3 Succinate + Protoporphyrin  (cytosol)

88. protoporphyrinogen oxidase anaerobic (rxn13893_c)
   ProtoporphyrinogenIX <=> 6 H+ + Protoporphyrin  (cytosol)

89. Sodium Pump (rxn18910_c), EC 3.6.3.9, 7.2.2.l
   H2O [extracellular] + ATP [cytosol] + 2 K+ [extracellular] + 3 Na+ [extracellular] <=> 2 K+ [cytosol] + ADP [cytosol] + Phosphate [cytosol] + H+ [cytosol] + 3 Na+ [cytosol]

90. B-Ketoacyl Synthetase (Octadecanoate) (rxn10029_c)
   16 NADPH + Acetyl-CoA + 23 H+ + 8 Malonyl-CoA => 7 H2O + 16 NADP + 9 CoA + 8 CO2 + ocdca  (cytosol)

91. Phospholipase A2 (phosphatidate, n-C18:0) (periplasm) (rxn09149_c), EC 3.1.1.4
   1,2-dioctadecanoyl-sn-glycerol 3-phosphate + H2O <=> ocdca + 1-octadecanoyl-sn-glycerol 3-phosphate + 2 H+  (cytosol)

92. Lysophospholipase L1 (2-acylglycerophosphotidate, n-C18:0) (periplasm) (rxn08801_c), EC 3.1.1.5
   H2O + 1-octadecanoyl-sn-glycerol 3-phosphate <=> H+ + Glycerol-3-phosphate + ocdca  (cytosol)

93. Phosphatidylglycerol synthase (n-C16:0) (rxn09111_c), EC 2.7.8.5
   Glycerol-3-phosphate + CDP-1,2-dihexadecanoylglycerol <=> CMP + Phosphatidylglycerophosphate dihexadecanoyl  (cytosol)

94. Lysophospholipase L2 (2-acylglycerophosphotidate, n-C16:0) (rxn08820_c), EC 3.1.1.5
   H2O + 2-hexadecanoyl-sn-glycerol 3-phosphate <=> 2 H+ + Glycerol-3-phosphate + Palmitate  (cytosol)

95. Phospholipase A1 (phosphatidate, n-C16:0) (periplasm) (rxn09126_c), EC 3.1.1.32
   1,2-dihexadecanoyl-sn-glycerol 3-phosphate + H2O <=> 2-hexadecanoyl-sn-glycerol 3-phosphate + H+ + Palmitate  (cytosol)

96. Peptidoglycan synthesis (peptidoglycan_rxn)
   Undecaprenyl-diphospho-N-acetylmuramoyl-(N-acetylglucosamine)-L-alanyl-gamma-D-glutamyl-L-lysyl-D-alanyl-D-alanine + Undecaprenyl-diphospho-N-acetylmuramoyl--N-acetylglucosamine-L-ala-D-glu-meso-2-6-diaminopimeloyl-D-ala-D-ala + 4 ATP + H2O => generic peptidoglycan (mass) + Bactoprenyl diphosphate + 0.5 D-Alanine + 4 ADP + 4 Phosphate  (cytosol)

97. Gram positive cell wall biosynthesis (GmPos_cellwall)
   0.05 Teichoic acid + 1.5 generic peptidoglycan (mass) => Cell Wall polymer  (cytosol)

98. B-Ketoacyl Synthetase (Palmitate, N-C16:0) (rxn05291_c)
   14 NADPH + Acetyl-CoA + 20 H+ + 7 Malonyl-CoA => 6 H2O + 14 NADP + 8 CoA + 7 CO2 + Palmitate  (cytosol)

99. DNA replication (dna_rxn)
   dATP + 0.5 dCTP + TTP + 0.5 dGTP + 4 ATP + H2O => DNA replication + 4 ADP + 4 Phosphate + PPi  (cytosol)

100. diacylglycerol kinase (n-C16:0) (rxn34879_c), EC 2.7.1.107
   1,2-Diacyl-sn-glycerol dihexadecanoyl + ATP <=> ADP + 1,2-dihexadecanoyl-sn-glycerol 3-phosphate  (cytosol)

101. CDP-Diacylglycerol pyrophostatase (n-C16:0) (rxn08202_c), EC 3.6.1.26
   CDP-1,2-dihexadecanoylglycerol + H2O <=> CMP + H+ + 1,2-dihexadecanoyl-sn-glycerol 3-phosphate  (cytosol)

102. Teichoic acid biosynthesis (teichoicacid_rxn)
   N-Acetyl-beta-D-mannosaminyl-1,4-N-acetyl-D- glucosaminyldiphosphoundecaprenol + CDPglycerol => Teichoic acid + CMP  (cytosol)

103. palmitoyl-UDP-glucosyltransferase (monoglucosyl) (rxn10280_c)
   UDP-glucose + 1,2-Diacyl-sn-glycerol dihexadecanoyl <=> UDP + Monoglucosyl-1,2 dipalmitoylglycerol  (cytosol)

104. palmitoyl-UDP-glucosyltransferase (diglucosyl) (rxn10271_c)
   UDP-glucose + Monoglucosyl-1,2 dipalmitoylglycerol <=> UDP + Diglucosyl-1,2 dipalmitoylglycerol  (cytosol)

105. myristoyl-UDP-glucosyltransferase (monoglucosyl) (rxn10281_c)
   UDP-glucose + 1,2-Diacyl-sn-glycerol ditetradecanoyl <=> UDP + Monoglucosyl-1,2 dimyristoylglycerol  (cytosol)

106. myristoyl-UDP-glucosyltransferase (diglucosyl) (rxn10272_c)
   Monoglucosyl-1,2 dimyristoylglycerol + UDP-glucose <=> Diglucosyl-1,2 dimyristoylglycerol + UDP  (cytosol)

107. 4-Aminobenzoate Hydroxylase (rxn18920_c), EC 1.14.13.27
   O2 + 2 H+ + ABEE + NADH-P-OR-NOP <=> H2O + CO2 + p-Aminophenol + NAD(P)+  (cytosol)

108. alcohol dehydrogenase [NAD(P)+] (rxn35958_c), EC 1.1.1.71
   NAD + H+ + Fenchyl alcohol <=> NADH + (R)-(+)-Citronellal  (cytosol)

109. Aldehyde Dehydrogenase [Nad(P)+] (rxn36479_c), EC 1.2.1.5
   (R)-(+)-Citronellal + H2O + NADP <=> NADPH + Decanoate  (cytosol)

110. RNA transcription (rna_rxn)
   0.5 CTP + 0.5 UTP + 2 ATP + 0.5 GTP + H2O => RNA transcription + 2 ADP + 2 Phosphate + PPi  (cytosol)

111. Cofactor Pool (cofactor_rxn)
   0.005 BIOT + 0.005 PAN + 0.005 Pyridoxol + 0.005 Folate + 0.005 Nicotinamide + 0.005 ABEE + 0.005 Riboflavin + 0.005 Thiamin + 0.005 Co2+ + 0.005 Mn2+ + 0.005 Mg + 0.005 Na+ + 0.005 Ca2+ + 0.005 Fe2+ + 0.005 K+ + 0.005 Cl- + 0.005 Acetyl-CoA + 0.0005 CoA + 0.0005 FAD + 0.005 NAD + 0.005 NADH + 0.005 NADP + 0.005 NADPH + 0.005 ATP + 0.005 ADP + 0.5 Phosphate + 0.005 PPi + 0.005 GTP + 0.005 GDP => Cofactor Pool  (cytosol)

112. Fatty acid oxidation (n-C16:0) (rxn10104_c)
   7 NADH + PPi + AMP + 8 Acetyl-CoA + 8 H+ + 7 FADH2 => 7 H2O + ATP + 7 NAD + 8 CoA + 7 FAD + Palmitate  (cytosol)

113. Fatty acid oxidation (octadecanoate) (rxn10106_c)
   8 NADH + PPi + AMP + 9 Acetyl-CoA + 9 H+ + 8 FADH2 => 8 H2O + ATP + 8 NAD + 9 CoA + 8 FAD + ocdca  (cytosol)

114. Fatty acid oxidation (Dodecanoate, Lauric Acid, C12:0) (rxn30478_c)
   5 NADH + PPi + AMP + 6 Acetyl-CoA + 6 H+ + 5 FADH2 => 5 H2O + ATP + 5 NAD + 6 CoA + 5 FAD + ddca  (cytosol)

115. UDP-N-acetyl-D-glucosamine:protein-O-beta-N-acetyl-D-glucosaminyl transferase (rxn16520_c), EC 2.4.1.255
   [Protein]-L-serine + UDP-N-acetylglucosamine <=> [Protein]-3-O-(N-acetyl-D-glucosaminyl)-L-serine + UDP  (cytosol)
   Genes: puf:UFO1_2904 or kuy:FY550_08610

116. [protein]-3-O-(N-acetyl-D-glucosaminyl)-L-serine N-acetylglucosaminyl hydrolase (rxn16515_c), EC 3.2.1.169
   [Protein]-3-O-(N-acetyl-D-glucosaminyl)-L-serine + H2O <=> N-Acetyl-D-glucosamine + [Protein]-L-serine  (cytosol)

117. cardiolipin synthase (periplasmic, n-C18:0) (rxn08231_c)
   2 Phosphatidylglycerol dioctadecanoyl <=> cardiolipin tetraoctadecanoyl + Glycerol  (cytosol)

118. cardiolipin hydrolase (periplasm, n-C18:0) (rxn08224_c)
   cardiolipin tetraoctadecanoyl + H2O <=> 1,2-dioctadecanoyl-sn-glycerol 3-phosphate + Phosphatidylglycerol dioctadecanoyl  (cytosol)